Reactions with no subsystem in Zea mays (part 1 of 2)
Subsystem of Evidenced-Zma-Model_SEED_model (cropsinsilico/tissue-specific-FBA-models), a genome-scale metabolic model of Zea mays. It holds 164 reactions and 205 genes.

1. 3'(2'),5'-BISPHOSPHATE-NUCLEOTIDASE-RXN (rxn32810_d0), EC 3.1.3.7
   H2O + Adenosine 3-5-bisphosphate <=> Phosphate + AMP  (plastid_0)
   Genes: GRMZM2G152757_T04.CDS or GRMZM2G152757_T02.CDS or GRMZM2G088974_T01.CDS or GRMZM2G152757_T03.CDS or GRMZM2G152757_T01.CDS

2. Adenosine 3 5-bisphosphate 3-phosphohydrolase m0 (rxn00137_m0), EC 3.1.3.7
   H2O + Adenosine 3-5-bisphosphate <=> Phosphate + AMP  (mitochondria_0)
   Genes: GRMZM2G152757_T04.CDS or GRMZM2G152757_T02.CDS or GRMZM2G088974_T01.CDS or GRMZM2G152757_T03.CDS or GRMZM2G152757_T01.CDS

3. cinnamyl-alcohol:NADP+ oxidoreductase (rxn02189_c0), EC 1.1.1.195
   NADPH + H+ + Cinnamaldehyde <=> NADP + Styrylcarbinol  (cytosol_0)
   Genes: GRMZM5G844562_T02.CDS or GRMZM2G046070_T01.CDS or GRMZM2G046070_T03.CDS or GRMZM2G118610_T01.CDS or GRMZM2G046070_T02.CDS or GRMZM5G844562_T03.CDS or GRMZM5G844562_T01.CDS

4. cinnamyl-alcohol:NADP+ oxidoreductase (rxn02189_w0), EC 1.1.1.195
   NADPH + H+ + Cinnamaldehyde <=> NADP + Styrylcarbinol  (cell_Wall_0)
   Genes: GRMZM5G844562_T02.CDS or GRMZM5G844562_T03.CDS or GRMZM5G844562_T01.CDS

5. UDP-L-rhamnose NADP 4-oxidoreductase 3 5-epimerizing (rxn02735_c0), EC 1.1.1.-
   UDP-L-rhamnose + NADP <=> NADPH + H+ + UDP-4-oxo-6-deoxy-D-glucose  (cytosol_0)
   Genes: GRMZM2G072911_T01.CDS or GRMZM2G166767_T02.CDS or GRMZM2G044281_T03.CDS or GRMZM2G044281_T02.CDS or GRMZM2G044281_T01.CDS or GRMZM2G166767_T01.CDS

6. 3beta-hydroxy-4beta-methyl-5alpha-cholest-7-ene-4alpha-carboxylate NAD 3-oxidoreductase decarboxylating (rxn03093_c0), EC 1.1.1.170
   3beta-Hydroxy-4beta-methyl-5alpha-cholest-7-ene-4alpha-carboxylate + NAD <=> NADH + 4alpha-Methyl-5alpha-cholest-7-en-3-one + CO2  (cytosol_0)
   Genes: GRMZM2G149224_T01.CDS or GRMZM2G149224_T03.CDS or GRMZM2G149224_T02.CDS

7. rxn04774 (rxn04774_c0), EC 5.5.1.18
   gamma-Carotene => alpha-Carotene  (cytosol_0)
   Genes: GRMZM2G301513_T01.CDS or GRMZM2G070961_T01.CDS or GRMZM2G012966_T03.CDS or GRMZM2G012966_T02.CDS or GRMZM2G070961_T03.CDS or GRMZM2G070961_T02.CDS or GRMZM2G012966_T01.CDS

8. 3beta-hydroxy-4beta-methyl-5alpha-cholest-7-ene-4alpha-carboxylate NADP 3-oxidoreductase decarboxylating (rxn04947_c0), EC 1.1.1.170
   NADP + 3beta-Hydroxy-4beta-methyl-5alpha-cholest-7-ene-4alpha-carboxylate => NADPH + 4alpha-Methyl-5alpha-cholest-7-en-3-one + CO2  (cytosol_0)
   Genes: GRMZM2G149224_T01.CDS or GRMZM2G149224_T03.CDS or GRMZM2G149224_T02.CDS

9. aromatic aldehyde oxygen oxidoreductase (rxn06009_c0), EC 1.2.3.9
   Aromatic aldehyde + O2 + H2O => Benzoate + H2O2 + H+  (cytosol_0)
   Genes: GRMZM2G044469_T02.CDS or GRMZM2G044469_T01.CDS

10. Stearoyl-CoA malonyl-CoA C-acyltransferase decarboxylating oxoacyl- and enoyl-reducing x0 (rxn06135_x0), EC 2.3.1.119
   Malonyl-CoA + 2 NADH + 3 H+ + strcoa => Icosanoyl-CoA + H2O + 2 NAD + CO2 + CoA  (peroxisome_0)
   Genes: GRMZM2G164974_T01.CDS or AC233893.1_FGT003.CDS or GRMZM2G164974_T02.CDS

11. Stearoyl-CoA malonyl-CoA C-acyltransferase decarboxylating oxoacyl- and enoyl-reducing x0 (rxn06136_x0), EC 2.3.1.119
   2 NADPH + Malonyl-CoA + 3 H+ + strcoa <=> Icosanoyl-CoA + 2 NADP + H2O + CO2 + CoA  (peroxisome_0)
   Genes: GRMZM2G164974_T01.CDS or AC233893.1_FGT003.CDS or GRMZM2G164974_T02.CDS

12. Peptidylproline cis-trans-isomerase (rxn06633_c0), EC 5.2.1.8
   Peptidylproline (omega=180) <=> Peptidylproline (omega=0)  (cytosol_0)
   Genes: GRMZM2G047590_T02.CDS or GRMZM2G170397_T02.CDS or GRMZM2G084547_T02.CDS or GRMZM2G326111_T01.CDS or GRMZM2G170397_T01.CDS or GRMZM2G047590_T03.CDS or GRMZM2G162388_T01.CDS or GRMZM2G084547_T01.CDS or GRMZM2G047590_T01.CDS or GRMZM2G170397_T03.CDS

13. Cyclophilin (rxn28057_n0), EC 5.2.1.8
   Peptidylproline (omega=180) <=> Peptidylproline (omega=0)  (nucleus_0)
   Genes: GRMZM2G326111_T01.CDS

14. Cyclophilin (rxn38249_w0), EC 5.2.1.8
   Peptidylproline (omega=180) <=> Peptidylproline (omega=0)  (cell_Wall_0)
   Genes: GRMZM2G326111_T01.CDS

15. acyl-[acyl-carrier-protein] synthetase  (n-C8:0) (rxn08022_d0), EC 6.2.1.20
   octanoate + ACP + ATP => PPi + Octanoyl-ACP + AMP + H+  (plastid_0)
   Genes: GRMZM2G016774_T01.CDS

16. 3_Hydroxybutyryl_CoA_reductase (rxn11381_c0), EC 1.1.1.36
   NAD + 3-Hydroxybutanoyl-CoA <=> NADH + H+ + Acetoacetyl-CoA  (cytosol_0)
   Genes: GRMZM2G117357_T02.CDS or GRMZM2G132903_T02.CDS or GRMZM2G132903_T01.CDS or GRMZM2G117357_T03.CDS or GRMZM2G117357_T01.CDS or GRMZM2G132903_T03.CDS

17. BHBDCLOS-RXN (rxn32645_x0), EC 1.1.1.35
   NAD + 3-Hydroxybutanoyl-CoA <=> NADH + H+ + Acetoacetyl-CoA  (peroxisome_0)
   Genes: GRMZM2G117357_T02.CDS or GRMZM2G132903_T02.CDS or GRMZM2G132903_T01.CDS or GRMZM2G117357_T03.CDS or GRMZM2G117357_T01.CDS or GRMZM2G132903_T03.CDS

18. UDP-L-arabinopyranose furanomutase (rxn15898_c0), EC 5.4.99.30
   UDP-L-arabinose <=> UDP-L-arabinofuranose  (cytosol_0)
   Genes: GRMZM5G830681_T01.CDS or GRMZM2G045287_T01.CDS

19. RXN-7381 (rxn37281_c0), EC 2.7.7.37
   UDP-L-arabinofuranose + Phosphate => beta-L-Arabinose 1-phosphate + UDP  (cytosol_0)
   Genes: unknown gene

20. Os03g0599800 protein (rxn21936_g0), EC 5.4.99.30
   UDP-L-arabinose <=> UDP-L-arabinofuranose  (Golgi_0)
   Genes: GRMZM5G830681_T01.CDS or GRMZM2G045287_T01.CDS

21. GDP-4-keto-6-deoxy-D-mannose-3,5-epimerase-4-reductase (rxn16880_c0), EC 1.1.1.271
   GUANOSINE DIPHOSPHATE FUCOSE + NADP <=> NADPH + H+ + GDP-4-dehydro-D-rhamnose  (cytosol_0)
   Genes: GRMZM2G029856_T01.CDS

22. RXN-8089 (rxn19192_c0), EC 1.2.3.9
   H2O + O2 + Cinnamaldehyde => H2O2 + (E)-Cinnamate + H+  (cytosol_0)
   Genes: GRMZM2G044469_T02.CDS or GRMZM2G044469_T01.CDS

23. RXN-8090 (rxn19193_c0), EC 1.2.3.9
   H2O + 1-Naphthaldehyde + O2 => H2O2 + 1-Naphthoic acid + H+  (cytosol_0)
   Genes: GRMZM2G044469_T02.CDS or GRMZM2G044469_T01.CDS

24. Flavodoxin--NADP reductase (rxn19704_c0), EC 1.18.1.2
   NADPH + Oxidized-flavodoxins => H+ + Reduced-flavodoxins + NADP  (cytosol_0)
   Genes: GRMZM2G168143_T02.CDS or GRMZM2G168143_T01.CDS

25. PROLINE-MULTI.c_d0 (rxn20617_d0)
   NADPH + ATP + L-Glutamate + H+ <=> L-Glutamate5-semialdehyde + ADP + Phosphate + NADP  (plastid_0)
   Genes: GRMZM2G061777_T03.CDS or GRMZM2G028535_T02.CDS or GRMZM2G028535_T01.CDS or GRMZM2G375504_T02.CDS or GRMZM2G061777_T04.CDS or GRMZM2G375504_T03.CDS or GRMZM2G375504_T01.CDS or GRMZM2G061777_T01.CDS or GRMZM2G061777_T02.CDS or AC203754.4_FGT008.CDS

26. RXN-10639 (rxn20993_c0)
   Glucose-1-phosphate <=> beta-D-Glucose 1-phosphate  (cytosol_0)
   Genes: unknown gene

27. RXN-10856 (rxn21162_c0), EC 5.1.99.8
   Dihydroneopterin <=> 2-amino-6-[(1S,2S)-1,2,3-trihydroxypropyl]-7,8-dihydropteridin-4(3H)-one  (cytosol_0)
   Genes: GRMZM2G015588_T01.CDS

28. RXN-10857 (rxn21163_c0), EC 4.1.2.25
   Glycolaldehyde + 6-hydroxymethyl dihydropterin => 2-amino-6-[(1S,2S)-1,2,3-trihydroxypropyl]-7,8-dihydropteridin-4(3H)-one  (cytosol_0)
   Genes: GRMZM2G015588_T01.CDS

29. phytoene desaturase ambiguous d0 (rxn21666_d0), EC 1.3.5.5
   15-cis-Phytoene + 2 (all-E)-2,3-dimethyl-5-(3,7,11,15,19,23,27,31,35-nonamethyl-2,6,10,14,18,22,26,30,34-hexatricontanonaenyl)-2,5-cyclohexadiene-1-4-dione <=> 2 (all-E)-2,3-dimethyl-5-(3,7,11,15,19,23,27,31,35-nonamethyl-2,6,10,14,18,22,26,30,34-hexatricontanonaenyl)-1,4-benzenediol + (6E,10Z,12E,14E,16Z,18E,20E,22Z,26E)-2,6,10,14,19,23,27,31-octamethyldotriaconta-2,6,10,12,14,16,18,20,22,26,30-undecaene  (plastid_0)
   Genes: GRMZM2G410515_T02.CDS or GRMZM2G410515_T01.CDS

30. 2-(alpha-hydroxyethyl)-TPP:[dihydrolipoyllysine-residue acetyltransferase]-lipoyllysine acetyltransferase (rxn22957_c0), EC 1.2.4.1
   Pyruvate-dehydrogenase-lipoate + 2-Hydroxyethyl-ThPP <=> TPP + Pyruvate-dehydrogenase-acetylDHlipoyl  (cytosol_0)
   Genes: GRMZM2G043198_T04.CDS or GRMZM2G033894_T01.CDS or GRMZM2G043198_T01.CDS or GRMZM2G127546_T01.CDS or GRMZM2G043198_T03.CDS or GRMZM2G088565_T02.CDS or GRMZM2G033894_T02.CDS or GRMZM2G097226_T01.CDS or GRMZM2G043198_T02.CDS or GRMZM2G027627_T01.CDS or GRMZM2G088565_T01.CDS or GRMZM2G088565_T03.CDS or GRMZM2G128121_T01.CDS or GRMZM2G140150_T01.CDS or GRMZM2G361693_T01.CDS or GRMZM2G127546_T02.CDS or GRMZM2G097226_T02.CDS

31. biomass0
   0.0027 L-Glutamate + 0.0245 Glycine + 0.1474 L-Alanine + 0.01 L-Lysine + 0.0015 L-Aspartate + 0.0073 L-Arginine + 0.1226 L-Glutamine + 0.0501 L-Serine + 0.0047 L-Methionine + 0.0013 L-Tryptophan + 0.0279 L-Phenylalanine + 0.0182 L-Tyrosine + 0.0034 L-Cysteine + 0.1334 L-Leucine + 0.0095 L-Histidine + 0.071 L-Proline + 0.0337 L-Asparagine + 0.0379 L-Valine + 0.025 L-Threonine + 0.0301 L-Isoleucine + 30.0019 ATP + 0.00192 CTP + 0.0017 GTP + 0.00201 UTP + 0.00026 dATP + 0.00024 dCTP + 0.00021 dGTP + 0.00027 TTP + 5.2049 ALPHA-D-GLUCOSE + 0.171 FRUCTOSE + 0.2169 alpha-D-Xylose + 0.0634 alpha-D-Galactose + 0.0018 beta-D-Ribofuranose + 0.2242 alpha-L-Arabinose + 0.0158 beta-D-Glucuronic acid + 0.0631 D-Galacturonate + 0.006 Glycerol-3-phosphate + 0.0004 UDP-6-sulfoquinovose + 0.0012 L-Inositol + 0.0194 alpha-L-Rhamnose + 0.0077 Ferulate + 0.0012 4-Coumarate + 0.0001 Palmitate + 0.0001 ocdca + 0.0001 Sitosterol + 0.0001 Campesterol + 0.0001 Stigmasterol + 0.0001 Phytosphingosine + 0.0001331 Choline + 0.0002932 Aminoethanol + 0.0001 BIOT + 0.0001 TPP + 0.000399 NAD + 0.0001 NADH + 0.0001 NADP + 0.0001168 NADPH + 0.0001 FAD + 0.0001 FMN + 0.000136 CoA + 0.0001 Tetrahydrofolate + 0.0001 5-Formyltetrahydrofolate + 0.0001 10-Formyltetrahydrofolate + 0.0001 5-10-Methenyltetrahydrofolate + 0.0001 5-10-Methylenetetrahydrofolate + 0.0001 5-Methyltetrahydrofolate + 0.0001 Vitamin E + 0.0001 L-Ascorbate + 0.000975 Plastoquinone A + 0.000543 S-Adenosyl-L-methionine + 0.0001 (R)-Lipoic acid + 0.000159 Phosphopantetheine + 0.0001 Oxaloacetate + 0.00420703 L-Malate + 0.00562425 Citrate + 0.0047795 cis-Aconitate + 0.006532 L-Lactate + 0.0001 beta-Carotene + 0.0001 Lutein + 0.0001 hemeO + 30 H2O => 0.00848 PPi + 30 ADP + 30 Phosphate + 30 H+ + Biomass  (cytosol_0)

32. 2-(alpha-hydroxyethyl)-TPP:[dihydrolipoyllysine-residue acetyltransferase]-lipoyllysine acetyltransferase (rxn22957_m0), EC 1.2.4.1
   Pyruvate-dehydrogenase-lipoate + 2-Hydroxyethyl-ThPP <=> TPP + Pyruvate-dehydrogenase-acetylDHlipoyl  (mitochondria_0)
   Genes: GRMZM2G043198_T04.CDS or GRMZM2G043198_T01.CDS or GRMZM2G128121_T01.CDS or GRMZM2G043198_T03.CDS or GRMZM2G140150_T01.CDS or GRMZM2G361693_T01.CDS or GRMZM2G097226_T01.CDS or GRMZM2G097226_T02.CDS or GRMZM2G043198_T02.CDS or GRMZM2G027627_T01.CDS

33. RXN-12876 (rxn23225_c0)
   L-Ascorbate + 2 Cytochromes-C-Oxidized <=> 2 H+ + Dehydroascorbate + 2 A-REDUCED-TORY-PROTEIN  (cytosol_0)
   Genes: unknown gene

34. ubiquinol-cytochrome c oxidoreductase (rxn38836_c0), EC 1.10.2.2
   Ubiquinol-8 + 2 Cytochromes-C-Oxidized <=> Ubiquinone-8 + 2 A-REDUCED-TORY-PROTEIN + 2 H+  (cytosol_0)
   Genes: GRMZM2G401139_T02.CDS or GRMZM2G032367_T04.CDS or GRMZM2G064896_T01.CDS or GRMZM2G158479_T03.CDS or GRMZM5G884707_T01.CDS or GRMZM2G023194_T01.CDS or GRMZM2G122039_T06.CDS or GRMZM2G122039_T02.CDS or GRMZM2G318346_T04.CDS or GRMZM2G054687_T01.CDS or GRMZM2G318346_T02.CDS or GRMZM2G064896_T02.CDS or GRMZM2G032367_T03.CDS or GRMZM2G112030_T01.CDS or GRMZM2G451281_T02.CDS or GRMZM2G032367_T01.CDS or GRMZM2G158479_T04.CDS or GRMZM2G067707_T02.CDS or GRMZM2G170457_T01.CDS or GRMZM2G122039_T05.CDS or GRMZM2G171476_T02.CDS or GRMZM2G171664_T01.CDS or GRMZM2G158479_T02.CDS or GRMZM2G122039_T07.CDS or GRMZM2G314427_T01.CDS or GRMZM2G318346_T05.CDS or GRMZM2G122039_T03.CDS or GRMZM2G005036_T03.CDS or GRMZM2G451281_T04.CDS or GRMZM2G122039_T01.CDS or GRMZM2G032367_T02.CDS or GRMZM2G451281_T01.CDS or GRMZM2G401139_T01.CDS or GRMZM2G091563_T01.CDS or GRMZM2G067707_T01.CDS or GRMZM2G318346_T03.CDS or GRMZM2G451281_T03.CDS or GRMZM2G100511_T01.CDS or GRMZM2G166646_T01.CDS or GRMZM2G170457_T02.CDS or GRMZM2G018664_T01.CDS or GRMZM2G318346_T01.CDS or GRMZM2G171476_T01.CDS or AC214350.3_FGT007.CDS or GRMZM2G064896_T03.CDS or GRMZM2G005036_T01.CDS or GRMZM2G158479_T01.CDS or GRMZM2G165483_T01.CDS or GRMZM2G165483_T02.CDS or GRMZM2G005036_T02.CDS or GRMZM2G122039_T04.CDS

35. RXN-3121 (rxn23833_c0)
   Indole-3-acetyl-beta-1-D-glucose <=> 4-O-(indol-3-ylacetyl)-beta-D-glucose  (cytosol_0)
   Genes: unknown gene

36. RXN-3122 (rxn23834_c0)
   Indole-3-acetyl-beta-1-D-glucose <=> 6-O-(indol-3-ylacetyl)-beta-D-glucose  (cytosol_0)
   Genes: unknown gene

37. plastocyanin ferredoxin oxidoreductase light-dependent (rxn26754_c0), EC 1.97.1.12
   hn + Oxidized-ferredoxins + Plastocyanin-Reduced <=> Reduced-ferredoxins + Oxidized-Plastocyanins  (cytosol_0)
   Genes: GRMZM2G427531_T02.CDS or GRMZM2G058760_T01.CDS or GRMZM2G451224_T01.CDS or GRMZM2G085646_T02.CDS or GRMZM2G011858_T01.CDS or GRMZM2G001653_T01.CDS or GRMZM2G017290_T02.CDS or GRMZM2G012397_T01.CDS or GRMZM5G815553_T01.CDS or GRMZM2G016066_T02.CDS or GRMZM2G024150_T01.CDS or GRMZM5G852325_T01.CDS or GRMZM2G026015_T01.CDS or GRMZM2G013342_T01.CDS or GRMZM2G096792_T01.CDS or GRMZM2G026015_T02.CDS or GRMZM2G094224_T01.CDS or GRMZM2G017290_T01.CDS or GRMZM2G377855_T01.CDS or GRMZM2G016622_T01.CDS or GRMZM2G094224_T02.CDS or GRMZM2G509747_T01.CDS or GRMZM2G329047_T01.CDS or GRMZM5G844344_T01.CDS or GRMZM2G085646_T01.CDS or GRMZM2G016622_T02.CDS or GRMZM2G016066_T01.CDS or GRMZM2G026015_T04.CDS or GRMZM2G168143_T02.CDS or GRMZM2G168143_T01.CDS or GRMZM5G883075_T01.CDS or GRMZM2G026015_T03.CDS or GRMZM2G427531_T01.CDS or GRMZM2G000781_T01.CDS

38. plastocyanin ferredoxin oxidoreductase light-dependent d0 (rxn26755_d0), EC 1.97.1.12
   hn + Oxidized-ferredoxins + Plastocyanin-Reduced <=> Reduced-ferredoxins + Oxidized-Plastocyanins  (plastid_0)
   Genes: GRMZM2G427531_T02.CDS or GRMZM2G058760_T01.CDS or GRMZM2G451224_T01.CDS or GRMZM2G085646_T02.CDS or GRMZM2G011858_T01.CDS or GRMZM2G001653_T01.CDS or GRMZM2G017290_T02.CDS or GRMZM2G012397_T01.CDS or GRMZM5G815553_T01.CDS or GRMZM2G016066_T02.CDS or GRMZM2G024150_T01.CDS or GRMZM5G852325_T01.CDS or GRMZM2G026015_T01.CDS or GRMZM2G013342_T01.CDS or GRMZM2G096792_T01.CDS or GRMZM2G026015_T02.CDS or GRMZM2G094224_T01.CDS or GRMZM2G017290_T01.CDS or GRMZM2G377855_T01.CDS or GRMZM2G016622_T01.CDS or GRMZM2G094224_T02.CDS or GRMZM2G509747_T01.CDS or GRMZM2G329047_T01.CDS or GRMZM5G844344_T01.CDS or GRMZM2G085646_T01.CDS or GRMZM2G016622_T02.CDS or GRMZM2G016066_T01.CDS or GRMZM2G026015_T04.CDS or GRMZM2G168143_T02.CDS or GRMZM2G168143_T01.CDS or GRMZM5G883075_T01.CDS or GRMZM2G026015_T03.CDS or GRMZM2G427531_T01.CDS or GRMZM2G000781_T01.CDS

39. Cyclophilin (rxn28055_d0), EC 5.2.1.8
   Peptidylproline (omega=180) <=> Peptidylproline (omega=0)  (plastid_0)
   Genes: GRMZM2G047590_T02.CDS or GRMZM2G170397_T02.CDS or GRMZM2G084547_T02.CDS or GRMZM2G326111_T01.CDS or GRMZM2G170397_T01.CDS or GRMZM2G047590_T03.CDS or GRMZM2G162388_T01.CDS or GRMZM2G084547_T01.CDS or GRMZM2G047590_T01.CDS or GRMZM2G170397_T03.CDS

40. farnesyltransferase (rxn28880_c0), EC 2.5.1.21
   Presqualene diphosphate + NADH <=> PPi + NAD + Supraene  (cytosol_0)
   Genes: GRMZM2G029396_T01.CDS or GRMZM2G029396_T02.CDS or GRMZM2G108225_T02.CDS or GRMZM2G108225_T01.CDS

41. Presqualene diphosphate:farnesyl-diphosphate farnesyltransferase (rxn33654_r0), EC 2.5.1.21
   Presqualene diphosphate + NADH => PPi + NAD + Supraene  (endoplasmic_Reticulum_0)
   Genes: GRMZM2G029396_T01.CDS or GRMZM2G029396_T02.CDS or GRMZM2G108225_T02.CDS or GRMZM2G108225_T01.CDS

42. -_d0 (rxn32035_d0)
   3 H+ + 3 ADP + 8 hn + 3 Phosphate <=> 3 ATP + 3 H2O  (plastid_0)
   Genes: unknown gene

43. hexokinase (rxn36735_c0), EC 2.7.1.1
   ATP + ALPHA-D-GLUCOSE => H+ + D-Hexose 6-phosphate + ADP  (cytosol_0)
   Genes: GRMZM5G856653_T01.CDS or GRMZM2G171373_T03.CDS or GRMZM2G051806_T01.CDS or GRMZM2G058745_T02.CDS or GRMZM2G104081_T02.CDS or GRMZM2G432801_T01.CDS or GRMZM2G104081_T01.CDS or GRMZM2G171373_T02.CDS or GRMZM2G058745_T01.CDS or GRMZM2G104081_T03.CDS or GRMZM2G171373_T01.CDS

44. hexokinase (rxn36736_c0), EC 2.7.1.1
   ATP + FRUCTOSE <=> H+ + D-Hexose 6-phosphate + ADP  (cytosol_0)
   Genes: GRMZM5G856653_T01.CDS or GRMZM2G171373_T03.CDS or GRMZM2G051806_T01.CDS or GRMZM2G058745_T02.CDS or GRMZM2G104081_T02.CDS or GRMZM2G432801_T01.CDS or GRMZM2G104081_T01.CDS or GRMZM2G171373_T02.CDS or GRMZM2G058745_T01.CDS or GRMZM2G104081_T03.CDS or GRMZM2G171373_T01.CDS

45. hexokinase (rxn36738_c0), EC 2.7.1.1
   ALPHA-D-MANNOSE + ATP <=> H+ + D-Hexose 6-phosphate + ADP  (cytosol_0)
   Genes: GRMZM5G856653_T01.CDS or GRMZM2G171373_T03.CDS or GRMZM2G051806_T01.CDS or GRMZM2G058745_T02.CDS or GRMZM2G104081_T02.CDS or GRMZM2G432801_T01.CDS or GRMZM2G104081_T01.CDS or GRMZM2G171373_T02.CDS or GRMZM2G058745_T01.CDS or GRMZM2G104081_T03.CDS or GRMZM2G171373_T01.CDS

46. hexokinase_m0 (rxn36735_m0), EC 2.7.1.1
   ATP + ALPHA-D-GLUCOSE => H+ + D-Hexose 6-phosphate + ADP  (mitochondria_0)
   Genes: GRMZM5G856653_T01.CDS or GRMZM2G171373_T03.CDS or GRMZM2G051806_T01.CDS or GRMZM2G058745_T02.CDS or GRMZM2G104081_T02.CDS or GRMZM2G432801_T01.CDS or GRMZM2G104081_T01.CDS or GRMZM2G171373_T02.CDS or GRMZM2G058745_T01.CDS or GRMZM2G104081_T03.CDS or GRMZM2G171373_T01.CDS

47. hexokinase_m0 (rxn36736_m0), EC 2.7.1.1
   ATP + FRUCTOSE <=> H+ + D-Hexose 6-phosphate + ADP  (mitochondria_0)
   Genes: GRMZM5G856653_T01.CDS or GRMZM2G171373_T03.CDS or GRMZM2G051806_T01.CDS or GRMZM2G058745_T02.CDS or GRMZM2G104081_T02.CDS or GRMZM2G432801_T01.CDS or GRMZM2G104081_T01.CDS or GRMZM2G171373_T02.CDS or GRMZM2G058745_T01.CDS or GRMZM2G104081_T03.CDS or GRMZM2G171373_T01.CDS

48. hexokinase_m0 (rxn36738_m0), EC 2.7.1.1
   ALPHA-D-MANNOSE + ATP => H+ + D-Hexose 6-phosphate + ADP  (mitochondria_0)
   Genes: GRMZM5G856653_T01.CDS or GRMZM2G171373_T03.CDS or GRMZM2G051806_T01.CDS or GRMZM2G058745_T02.CDS or GRMZM2G104081_T02.CDS or GRMZM2G432801_T01.CDS or GRMZM2G104081_T01.CDS or GRMZM2G171373_T02.CDS or GRMZM2G058745_T01.CDS or GRMZM2G104081_T03.CDS or GRMZM2G171373_T01.CDS

49. UDP-glucose:sterol 3-O-beta-D-glucosyltransferase (rxn37105_c0), EC 2.4.1.173
   UDP-glucose + Brassicasterol <=> UDP + 3-O-beta-D-brassicasterol-glucoside  (cytosol_0)
   Genes: GRMZM2G021849_T02.CDS or GRMZM2G007721_T02.CDS or GRMZM2G009626_T02.CDS or GRMZM2G021849_T01.CDS or GRMZM2G007721_T01.CDS or GRMZM2G009626_T01.CDS

50. UDP-glucose:sterol 3-O-beta-D-glucosyltransferase (rxn37105_w0), EC 2.4.1.173
   UDP-glucose + Brassicasterol <=> UDP + 3-O-beta-D-brassicasterol-glucoside  (cell_Wall_0)
   Genes: GRMZM2G021849_T02.CDS or GRMZM2G007721_T02.CDS or GRMZM2G009626_T02.CDS or GRMZM2G021849_T01.CDS or GRMZM2G007721_T01.CDS or GRMZM2G009626_T01.CDS

51. UDP-glucose:sterol 3-O-beta-D-glucosyltransferase (rxn37107_w0), EC 2.4.1.173
   UDP-glucose + Stigmasterol <=> (3beta,22E)-stigmasta-5,22-dien-3-yl beta-D-glucopyranoside + UDP  (cell_Wall_0)
   Genes: GRMZM2G021849_T02.CDS or GRMZM2G007721_T02.CDS or GRMZM2G009626_T02.CDS or GRMZM2G021849_T01.CDS or GRMZM2G007721_T01.CDS or GRMZM2G009626_T01.CDS

52. UDP-glucose:sterol 3-O-beta-D-glucosyltransferase (rxn37109_w0), EC 2.4.1.173
   UDP-glucose + Cholesterol <=> UDP + Cholesteryl-beta-D-glucoside  (cell_Wall_0)
   Genes: GRMZM2G021849_T02.CDS or GRMZM2G007721_T02.CDS or GRMZM2G009626_T02.CDS or GRMZM2G021849_T01.CDS or GRMZM2G007721_T01.CDS or GRMZM2G009626_T01.CDS

53. UDP-glucose:sterol 3-O-beta-D-glucosyltransferase (rxn37111_w0), EC 2.4.1.173
   UDP-glucose + Sitosterol <=> UDP + (3beta)-stigmast-5-en-3-yl beta-D-glucopyranoside  (cell_Wall_0)
   Genes: GRMZM2G021849_T02.CDS or GRMZM2G007721_T02.CDS or GRMZM2G009626_T02.CDS or GRMZM2G021849_T01.CDS or GRMZM2G007721_T01.CDS or GRMZM2G009626_T01.CDS

54. Cytochrome bc1 complex m0 (rxn37650_m0), EC 1.10.2.2
   Ubiquinol-8 + 2 Cytochromes-C-Oxidized <=> Ubiquinone-8 + 2 A-REDUCED-TORY-PROTEIN + 2 H+  (mitochondria_0)
   Genes: GRMZM2G401139_T02.CDS or GRMZM2G032367_T04.CDS or GRMZM2G064896_T01.CDS or GRMZM2G158479_T03.CDS or GRMZM5G884707_T01.CDS or GRMZM2G023194_T01.CDS or GRMZM2G122039_T06.CDS or GRMZM2G122039_T02.CDS or GRMZM2G318346_T04.CDS or GRMZM2G054687_T01.CDS or GRMZM2G318346_T02.CDS or GRMZM2G064896_T02.CDS or GRMZM2G032367_T03.CDS or GRMZM2G112030_T01.CDS or GRMZM2G451281_T02.CDS or GRMZM2G032367_T01.CDS or GRMZM2G158479_T04.CDS or GRMZM2G067707_T02.CDS or GRMZM2G170457_T01.CDS or GRMZM2G122039_T05.CDS or GRMZM2G171476_T02.CDS or GRMZM2G171664_T01.CDS or GRMZM2G158479_T02.CDS or GRMZM2G122039_T07.CDS or GRMZM2G314427_T01.CDS or GRMZM2G318346_T05.CDS or GRMZM2G122039_T03.CDS or GRMZM2G005036_T03.CDS or GRMZM2G451281_T04.CDS or GRMZM2G122039_T01.CDS or GRMZM2G032367_T02.CDS or GRMZM2G451281_T01.CDS or GRMZM2G401139_T01.CDS or GRMZM2G091563_T01.CDS or GRMZM2G067707_T01.CDS or GRMZM2G318346_T03.CDS or GRMZM2G451281_T03.CDS or GRMZM2G100511_T01.CDS or GRMZM2G166646_T01.CDS or GRMZM2G170457_T02.CDS or GRMZM2G018664_T01.CDS or GRMZM2G318346_T01.CDS or GRMZM2G171476_T01.CDS or AC214350.3_FGT007.CDS or GRMZM2G064896_T03.CDS or GRMZM2G005036_T01.CDS or GRMZM2G158479_T01.CDS or GRMZM2G165483_T01.CDS or GRMZM2G165483_T02.CDS or GRMZM2G005036_T02.CDS or GRMZM2G122039_T04.CDS

55. 1.10.2.2-RXN (rxn37875_d0)
   Ubiquinol-8 + 2 Cytochromes-C-Oxidized <=> Ubiquinone-8 + 2 A-REDUCED-TORY-PROTEIN + 2 H+  (plastid_0)
   Genes: GRMZM2G401139_T02.CDS or GRMZM2G032367_T04.CDS or GRMZM2G064896_T01.CDS or GRMZM2G158479_T03.CDS or GRMZM5G884707_T01.CDS or GRMZM2G023194_T01.CDS or GRMZM2G122039_T06.CDS or GRMZM2G122039_T02.CDS or GRMZM2G318346_T04.CDS or GRMZM2G054687_T01.CDS or GRMZM2G318346_T02.CDS or GRMZM2G064896_T02.CDS or GRMZM2G032367_T03.CDS or GRMZM2G112030_T01.CDS or GRMZM2G451281_T02.CDS or GRMZM2G032367_T01.CDS or GRMZM2G158479_T04.CDS or GRMZM2G067707_T02.CDS or GRMZM2G170457_T01.CDS or GRMZM2G122039_T05.CDS or GRMZM2G171476_T02.CDS or GRMZM2G171664_T01.CDS or GRMZM2G158479_T02.CDS or GRMZM2G122039_T07.CDS or GRMZM2G314427_T01.CDS or GRMZM2G318346_T05.CDS or GRMZM2G122039_T03.CDS or GRMZM2G005036_T03.CDS or GRMZM2G451281_T04.CDS or GRMZM2G122039_T01.CDS or GRMZM2G032367_T02.CDS or GRMZM2G451281_T01.CDS or GRMZM2G401139_T01.CDS or GRMZM2G091563_T01.CDS or GRMZM2G067707_T01.CDS or GRMZM2G318346_T03.CDS or GRMZM2G451281_T03.CDS or GRMZM2G100511_T01.CDS or GRMZM2G166646_T01.CDS or GRMZM2G170457_T02.CDS or GRMZM2G018664_T01.CDS or GRMZM2G318346_T01.CDS or GRMZM2G171476_T01.CDS or AC214350.3_FGT007.CDS or GRMZM2G064896_T03.CDS or GRMZM2G005036_T01.CDS or GRMZM2G158479_T01.CDS or GRMZM2G165483_T01.CDS or GRMZM2G165483_T02.CDS or GRMZM2G005036_T02.CDS or GRMZM2G122039_T04.CDS

56. 1.10.2.2-RXN (rxn37879_n0)
   Ubiquinol-8 + 2 Cytochromes-C-Oxidized <=> Ubiquinone-8 + 2 A-REDUCED-TORY-PROTEIN + 2 H+  (nucleus_0)
   Genes: GRMZM2G401139_T02.CDS or GRMZM2G032367_T04.CDS or GRMZM2G064896_T01.CDS or GRMZM2G158479_T03.CDS or GRMZM5G884707_T01.CDS or GRMZM2G023194_T01.CDS or GRMZM2G122039_T06.CDS or GRMZM2G122039_T02.CDS or GRMZM2G318346_T04.CDS or GRMZM2G054687_T01.CDS or GRMZM2G318346_T02.CDS or GRMZM2G064896_T02.CDS or GRMZM2G032367_T03.CDS or GRMZM2G112030_T01.CDS or GRMZM2G451281_T02.CDS or GRMZM2G032367_T01.CDS or GRMZM2G158479_T04.CDS or GRMZM2G067707_T02.CDS or GRMZM2G170457_T01.CDS or GRMZM2G122039_T05.CDS or GRMZM2G171476_T02.CDS or GRMZM2G171664_T01.CDS or GRMZM2G158479_T02.CDS or GRMZM2G122039_T07.CDS or GRMZM2G314427_T01.CDS or GRMZM2G318346_T05.CDS or GRMZM2G122039_T03.CDS or GRMZM2G005036_T03.CDS or GRMZM2G451281_T04.CDS or GRMZM2G122039_T01.CDS or GRMZM2G032367_T02.CDS or GRMZM2G451281_T01.CDS or GRMZM2G401139_T01.CDS or GRMZM2G091563_T01.CDS or GRMZM2G067707_T01.CDS or GRMZM2G318346_T03.CDS or GRMZM2G451281_T03.CDS or GRMZM2G100511_T01.CDS or GRMZM2G166646_T01.CDS or GRMZM2G170457_T02.CDS or GRMZM2G018664_T01.CDS or GRMZM2G318346_T01.CDS or GRMZM2G171476_T01.CDS or AC214350.3_FGT007.CDS or GRMZM2G064896_T03.CDS or GRMZM2G005036_T01.CDS or GRMZM2G158479_T01.CDS or GRMZM2G165483_T01.CDS or GRMZM2G165483_T02.CDS or GRMZM2G005036_T02.CDS or GRMZM2G122039_T04.CDS